Model Exported from COBRA Toolbox (hongzhonglu/yeast_GEM_multi_omics_analysis): Pentose phosphate pathway
Organism: Saccharomyces cerevisiae S288C
16 reactions and 21 genes.

1. deoxyribokinase
   2-deoxy-D-ribose + ATP → 2-deoxy-D-ribose 5-phosphate + ADP + H+  (cytoplasm)
   Genes: RBK1 [YCR036W]

2. phosphoglucomutase
   D-glucose 6-phosphate ⇌ D-glucose 1-phosphate  (cytoplasm)
   Genes: PGM2 [YMR105C] or PGM1 [YKL127W]

3. phosphopentomutase
   alpha-D-ribose 1-phosphate(2-) ⇌ ribose-5-phosphate  (cytoplasm)
   Genes: PGM1 [YKL127W] or PGM2 [YMR105C] or PRM15 [YMR278W]

4. phosphoribosylpyrophosphate synthetase
   ATP + ribose-5-phosphate → AMP + H+ + PRPP  (cytoplasm)
   Genes: (PRS1 [YKL181W] and PRS2 [YER099C]) or (PRS1 [YKL181W] and PRS3 [YHL011C]) or (PRS1 [YKL181W] and PRS4 [YBL068W]) or (PRS2 [YER099C] and PRS5 [YOL061W]) or (PRS4 [YBL068W] and PRS5 [YOL061W])

5. ribose-5-phosphate isomerase
   D-ribulose 5-phosphate ⇌ ribose-5-phosphate  (cytoplasm)
   Genes: RKI1 [YOR095C]

6. transketolase 1
   D-xylulose 5-phosphate + ribose-5-phosphate ⇌ glyceraldehyde 3-phosphate + sedoheptulose 7-phosphate  (cytoplasm)
   Genes: TKL2 [YBR117C] or TKL1 [YPR074C]

7. transaldolase
   glyceraldehyde 3-phosphate + sedoheptulose 7-phosphate ⇌ D-erythrose 4-phosphate + D-fructose 6-phosphate  (cytoplasm)
   Genes: NQM1 [YGR043C] or TAL1 [YLR354C]

8. transketolase 2
   D-erythrose 4-phosphate + D-xylulose 5-phosphate ⇌ D-fructose 6-phosphate + glyceraldehyde 3-phosphate  (cytoplasm)
   Genes: TKL2 [YBR117C] or TKL1 [YPR074C]

9. ribokinase
   ATP + D-ribose → ADP + H+ + ribose-5-phosphate  (cytoplasm)
   Genes: RBK1 [YCR036W]
   Note: KEGG ID curated (PR #220)

10. D-Gluconate:NADP+ 5-oxidoreductase
   H+ + NADPH + 5-dehydro-D-gluconate → NADP(+) + D-gluconate  (cytoplasm)

11. glucose 6-phosphate dehydrogenase
   D-glucose 6-phosphate + NADP(+) → 6-O-phosphono-D-glucono-1,5-lactone + H+ + NADPH  (cytoplasm)
   Genes: ZWF1 [YNL241C]

12. 6-phosphogluconolactonase
   6-O-phosphono-D-glucono-1,5-lactone + H2O → 6-phospho-D-gluconate + H+  (cytoplasm)
   Genes: SOL4 [YGR248W] or SOL3 [YHR163W]

13. phosphogluconate dehydrogenase
   6-phospho-D-gluconate + NADP(+) → carbon dioxide + D-ribulose 5-phosphate + NADPH  (cytoplasm)
   Genes: GND2 [YGR256W] or GND1 [YHR183W]

14. ribulose 5-phosphate 3-epimerase
   D-ribulose 5-phosphate ⇌ D-xylulose 5-phosphate  (cytoplasm)
   Genes: RPE1 [YJL121C]

15. ATP:D-Gluconate 6-phosphotransferase
   ATP + D-gluconate ⇌ 6-phospho-D-gluconate + ADP + H+  (cytoplasm)
   Genes: YDR248C
   Note: added after new annotation (PR #142)

16. 6-phosphogluconate phosphatase
   6-phospho-D-gluconate + H2O → phosphate + D-gluconate  (cytoplasm)
   Note: metabolites observed in metabolomics data (PR #156) | model.S(610,3928) curated (PR #222)